Organism: Homo sapiens
Category: Metabolite Pathway / Metabolic

Summary:
A triglyceride (TG, triacylglycerol, TAG, or triacylglyceride) is an ester derived from glycerol and three fatty acids. Triglycerides are the main constituents of body fat in humans and other animals, as well as vegetable fat. They are also present in the blood to enable the bidirectional transference of adipose fat and blood glucose from the liver, and are a major component of human skin oils. (Wikipedia) De novo biosynthesis of triglycerides is also known as the phosphatidic acid pathway, and it is mainly associated with the liver and adipose tissue. All membrane-localized enzymes are coloured dark green in the image. First, dihydroxyacetone phosphate (or glycerone phosphate) from glycolysis is used by the cytosolic enzyme glycerol-3-phosphate dehydrogenase [NAD(+)] to synthesize sn-glycerol 3-phosphate. Second, the mitochondrial outer membrane enzyme glycerol-3-phosphate acyltransferase esterifies an acyl-group to the sn-1 position of sn-glycerol 3-phosphate to form 1-acyl-sn-glycerol 3-phosphate (lysophosphatidic acid or LPA). The next three steps are localized to the endoplasmic reticulum membrane. The enzyme 1-acyl-sn-glycerol-3-phosphate acyltransferase converts LPA into phosphatidic acid (1,2-diacyl-sn-glycerol 3-phosphate) by esterifying an acyl-group to the sn-2 position of the glycerol backbone. Next, magnesium-dependent phosphatidate phosphatase catalyzes the conversion of phosphatidic acid into diacylglycerol. Last, the enzyme diacylglycerol O-acyltransferase synthesizes triacylglycerol from diacylglycerol and a fatty acyl-CoA.

Reactions:
1. NADH + Dihydroxyacetone phosphate + Hydrogen Ion => NAD + Glycerol 3-phosphate; catalyst: Glycerol-3-phosphate dehydrogenase [NAD(+)], cytoplasmic (GPD1)
2. Palmityl-CoA + Glycerol 3-phosphate => Coenzyme A + LPA(16:0/0:0); catalyst: Glycerol-3-phosphate acyltransferase 1, mitochondrial (GPAM)
3. Docosahexaenoyl-CoA + LPA(16:0/0:0) => Coenzyme A + PA(16:0/22:6(4Z,7Z,10Z,13Z,16Z,19Z)); catalyst: 1-acyl-sn-glycerol-3-phosphate acyltransferase alpha (AGPAT1)
4. Water + PA(16:0/22:6(4Z,7Z,10Z,13Z,16Z,19Z)) => DG(16:0/22:6(4Z,7Z,10Z,13Z,16Z,19Z)/0:0) + Phosphate; catalyst: Phosphatidate phosphatase LPIN1 (LPIN1)
5. Stearoyl-CoA + DG(16:0/22:6(4Z,7Z,10Z,13Z,16Z,19Z)/0:0) => Coenzyme A + TG(16:0/22:6(4Z,7Z,10Z,13Z,16Z,19Z)/18:0); catalyst: Diacylglycerol O-acyltransferase 1 (DGAT1)

Linked pathways:
Glycolysis via Dihydroxyacetone phosphate

Proteins:
1-acyl-sn-glycerol-3-phosphate acyltransferase alpha (AGPAT1, Q99943); Diacylglycerol O-acyltransferase 1 (DGAT1, O75907); Glycerol-3-phosphate acyltransferase 1, mitochondrial (GPAM, Q9HCL2); Glycerol-3-phosphate dehydrogenase [NAD(+)], cytoplasmic (GPD1, P21695); Phosphatidate phosphatase LPIN1 (LPIN1, Q14693)

Metabolites:
Coenzyme A; DG(16:0/22:6(4Z,7Z,10Z,13Z,16Z,19Z)/0:0); Dihydroxyacetone phosphate; Docosahexaenoyl-CoA; Glycerol 3-phosphate; Hydrogen Ion; LPA(16:0/0:0); NAD; NADH; PA(16:0/22:6(4Z,7Z,10Z,13Z,16Z,19Z)); Palmityl-CoA; Phosphate; Stearoyl-CoA; TG(16:0/22:6(4Z,7Z,10Z,13Z,16Z,19Z)/18:0); Water

References:
PMID 18238778, PMID 21873652, PMID 16214399, PMID 8944226, PMID 24549054, PMID 7772607, PMID 14702039, PMID 17974005

Pathway: De Novo Triacylglycerol Biosynthesis TG(16:0/22:6(4Z,7Z,10Z,13Z,16Z,19Z)/18:0) (SMP0018220, PW019095)